Alanine, aspartate and glutamate metabolism in Acidobacterium capsulatum (strain ATCC 51196 / DSM 11244 / JCM 7670)
Subsystem of Path2Models BMID000000141393, a genome-scale metabolic model of Acidobacterium capsulatum (strain ATCC 51196 / DSM 11244 / JCM 7670). It holds 30 reactions and 52 genes.
The model assigns no subsystems; reactions are grouped by the KEGG pathway of their KEGG reaction, so a group may be only a fragment of its pathway. Arrows are two-way because the pipeline did not curate directions.

1. 5-phosphoribosylamine:diphosphate phospho-alpha-D-ribosyltransferase (glutamate-amidating) (MNXR55597_i), EC 2.4.2.14
   H2O + L-glutamine zwitterion + 5-phosphoribosyl diphosphate <-> diphosphate(3-) + 5-phosphonato-D-ribosylaminium(1-) + L-glutamate  (intracellular)
   Genes: ACP_1390 or MetaCyc_GKF4_1359_MONOMER

2. hydrogen-carbonate:L-glutamine amido-ligase (ADP-forming, carbamate-phosphorylating) (MNXR33037_i), EC 6.3.5.5
   H2O + 2 ATP + L-glutamine zwitterion + bicarbonate <-> 2 H(+) + carbamoyl phosphate(2-) + 2 ADP + L-glutamate + phosphate  (intracellular)
   Genes: ACP_0685 or ACP_0686 or MetaCyc_GKF4_672_MONOMER or MetaCyc_GKF4_673_MONOMER

3. carbamoyl-phosphate:L-aspartate carbamoyltransferase (MNXR856_i), EC 2.1.3.2
   H(+) + N-carbamoyl-L-aspartate(2-) + phosphate <-> carbamoyl phosphate(2-) + L-aspartate(1-)  (intracellular)
   Genes: ACP_2012 or MetaCyc_GKF4_1970_MONOMER

4. IMP:L-aspartate ligase (GDP-forming) (MNXR54990_i), EC 6.3.4.4
   H(+) + IMP(2-) + L-aspartate(1-) + GTP <-> 2 H(+) + GDP(2-) + N(6)-(1,2-dicarboxylatoethyl)-AMP(4-) + phosphate  (intracellular)
   Genes: ACP_2260 or MetaCyc_GKF4_2213_MONOMER

5. N6-(1,2-dicarboxyethyl)AMP AMP-lyase (fumarate-forming) (MNXR514_i), EC 4.3.2.2
   AMP + fumarate(2-) <-> N(6)-(1,2-dicarboxylatoethyl)-AMP(4-)  (intracellular)
   Genes: ACP_2461 or MetaCyc_GKF4_2410_MONOMER

6. L-aspartate:L-glutamine amido-ligase (AMP-forming) (MNXR33036_i), EC 6.3.5.4
   H2O + ATP + L-glutamine zwitterion + L-aspartate(1-) <-> H(+) + diphosphate(3-) + AMP + L-asparagine zwitterion + L-glutamate  (intracellular)
   Genes: ACP_1045 or ACP_1820 or ACP_3222 or ACP_2997 or MetaCyc_GKF4_3167_MONOMER or MetaCyc_GKF4_1023_MONOMER or MetaCyc_GKF4_1784_MONOMER

7. L-aspartate:ammonia ligase (AMP-forming) (MNXR844_i), EC 6.3.1.1, 6.3.5.4
   H(+) + diphosphate(3-) + AMP + L-asparagine zwitterion <-> NH4(+) + ATP + L-aspartate(1-)  (intracellular)
   Genes: ACP_1045 or ACP_1820 or ACP_3222 or MetaCyc_GKF4_3167_MONOMER or MetaCyc_GKF4_1023_MONOMER or MetaCyc_GKF4_1784_MONOMER

8. L-Aspartic acid:oxygen oxidoreductase (deaminating) (MNXR863_i), EC 1.4.3.15, 1.4.3.16, 1.4.3.2
   H2O + dioxygen + L-aspartate(1-) <-> NH4(+) + hydrogen peroxide + oxaloacetate  (intracellular)
   Genes: ACP_3136

9. L-Aspartate ammonia-lyase (MNXR869_i), EC 3.5.1.38, 4.3.1.1
   NH4(+) + fumarate(2-) <-> L-aspartate(1-)  (intracellular)
   Genes: ACP_1487 or MetaCyc_GKF4_1456_MONOMER

10. L-Aspartate:2-oxoglutarate aminotransferase (MNXR32641_i), EC 2.6.1.1
   oxaloacetate + L-glutamate <-> 2-oxoglutarate + L-aspartate(1-)  (intracellular)
   Genes: ACP_2334 or ACP_3309 or MetaCyc_GKF4_2286_MONOMER or MetaCyc_GKF4_3256_MONOMER

11. L-Glutamate:NADP+ oxidoreductase (transaminating) (MNXR31609_i), EC 1.4.1.13
   H(+) + 2-oxoglutarate + L-glutamine zwitterion + NADPH <-> NADP(+) + 2 L-glutamate  (intracellular)
   Genes: ACP_2997 or ACP_2334 or ACP_2883 or ACP_3309 or ACP_1045 or ACP_1820 or ACP_3222 or MetaCyc_GKF4_2942_MONOMER

12. L-glutamate:NAD+ oxidoreductase (transaminating) (MNXR31608_i), EC 1.4.1.14
   H(+) + NADH(2-) + 2-oxoglutarate + L-glutamine zwitterion <-> NAD(+) + 2 L-glutamate  (intracellular)
   Genes: ACP_2997 or ACP_2334 or ACP_2883 or ACP_3309 or ACP_1045 or ACP_1820 or ACP_3222

13. L-glutamate:NAD+ oxidoreductase (deaminating) (MNXR32818_i), EC 1.4.1.2, 1.4.1.3, 1.4.1.4
   H2O + NAD(+) + L-glutamate <-> H(+) + NADH(2-) + NH4(+) + 2-oxoglutarate  (intracellular)
   Genes: ACP_2883 or ACP_2334 or ACP_2997 or ACP_3309

14. L-Glutamate:NADP+ oxidoreductase (deaminating) (MNXR33333_i), EC 1.4.1.13, 1.4.1.2, 1.4.1.3, 1.4.1.4
   H2O + NADP(+) + L-glutamate <-> H(+) + NH4(+) + 2-oxoglutarate + NADPH  (intracellular)
   Genes: ACP_2883 or ACP_2334 or ACP_2997 or ACP_3309 or MetaCyc_GKF4_2942_MONOMER or MetaCyc_GKF4_2829_MONOMER

15. 4-aminobutanoate:2-oxoglutarate aminotransferase (MNXR30569_i), EC 2.6.1.19
   4-oxobutanoate + L-glutamate <-> 4-aminobutanoate + 2-oxoglutarate  (intracellular)
   Genes: ACP_2217 or MetaCyc_GKF4_2172_MONOMER

16. 4-aminobutyrate transaminase (pyruvate dependent) (MNXR22781_i), EC 2.6.1.-, 2.6.1.96
   4-oxobutanoate + L-alanine zwitterion <-> 4-aminobutanoate + pyruvate  (intracellular)
   Genes: ACP_2217

17. L-Alanine:NAD+ oxidoreductase (deaminating) (MNXR621_i), EC 1.4.1.1
   H2O + L-alanine zwitterion + NAD(+) <-> H(+) + NADH(2-) + NH4(+) + pyruvate  (intracellular)
   Genes: ACP_1690 or MetaCyc_GKF4_1655_MONOMER

18. Succinate-semialdehyde:NAD+ oxidoreductase (MNXR4909_i), EC 1.2.1.16, 1.2.1.24
   2 H(+) + NADH(2-) + succinate(2-) <-> 4-oxobutanoate + H2O + NAD(+)  (intracellular)
   Genes: ACP_1322 or MetaCyc_GKF4_1295_MONOMER

19. (S)-1-pyrroline-5-carboxylate:NAD+ oxidoreductase (MNXR32068_i), EC 1.5.1.-, 1.5.1.12
   2 H2O + (S)-1-pyrroline-5-carboxylate + NAD(+) <-> H(+) + NADH(2-) + L-glutamate  (intracellular)
   Genes: ACP_2709

20. L-Glutamate:ammonia ligase (ADP-forming) (MNXR32767_i), EC 6.3.1.2
   H(+) + L-glutamine zwitterion + ADP + phosphate <-> NH4(+) + ATP + L-glutamate  (intracellular)
   Genes: ACP_0595 or ACP_1250 or MetaCyc_GKF4_585_MONOMER or MetaCyc_GKF4_1224_MONOMER

21. (S)-1-pyrroline-5-carboxylate:NADP+ oxidoreductase (MNXR32829_i), EC 1.5.1.12
   2 H2O + (S)-1-pyrroline-5-carboxylate + NADP(+) <-> H(+) + NADPH + L-glutamate  (intracellular)
   Genes: ACP_2709 or MetaCyc_GKF4_2658_MONOMER

22. L-glutamine:D-fructose-6-phosphate isomerase (deaminating) (MNXR37162_i), EC 2.6.1.16
   L-glutamine zwitterion + beta-D-fructofuranose 6-phosphate(2-) <-> 2-ammonio-2-deoxy-D-glucopyranose 6-phosphate(1-) + L-glutamate  (intracellular)
   Genes: ACP_1497 or ACP_2314 or MetaCyc_GKF4_1466_MONOMER

23. L-Glutamine amidohydrolase (MNXR32746_i), EC 1.4.1.13, 1.4.7.1, 3.5.1.2, 3.5.1.38, 4.3.3.6, 6.3.5.4, 6.3.5.5
   H2O + L-glutamine zwitterion <-> NH4(+) + L-glutamate  (intracellular)
   Genes: ACP_0595 or ACP_1250 or MetaCyc_GKF4_451_MONOMER or MetaCyc_GKF4_3167_MONOMER or MetaCyc_GKF4_672_MONOMER or MetaCyc_GKF4_673_MONOMER or MetaCyc_GKF4_1023_MONOMER or MetaCyc_GKF4_1784_MONOMER or MetaCyc_GKF4_2476_MONOMER or MetaCyc_GKF4_2942_MONOMER

24. L-Alanine:2-oxoglutarate aminotransferase (MNXR32635_i), EC 2.6.1.2
   pyruvate + L-glutamate <-> 2-oxoglutarate + L-alanine zwitterion  (intracellular)
   Genes: ACP_1690

25. L-Alanine:glyoxylate aminotransferase (MNXR574_i), EC 2.6.1.44
   pyruvate + glycine <-> L-alanine zwitterion + glyoxylate  (intracellular)
   Genes: ACP_1690

26. L-alanine:oxaloacetate aminotransferase (MNXR14595_i), EC 2.6.1.12
   pyruvate + L-aspartate(1-) <-> L-alanine zwitterion + oxaloacetate  (intracellular)
   Genes: ACP_1690

27. L-Asparagine amidohydrolase (MNXR842_i), EC 3.5.1.1, 3.5.1.38, 3.5.5.4
   NH4(+) + L-aspartate(1-) <-> L-asparagine zwitterion + H2O  (intracellular)
   Genes: ACP_1045 or ACP_1820 or ACP_3222 or MetaCyc_GKF4_1867_MONOMER

28. Succinate-semialdehyde:NADP+ oxidoreductase (MNXR4910_i), EC 1.2.1.16, 1.2.1.79
   2 H(+) + succinate(2-) + NADPH <-> 4-oxobutanoate + H2O + NADP(+)  (intracellular)
   Genes: ACP_1322 or MetaCyc_GKF4_1295_MONOMER or MetaCyc_GKF4_1653_MONOMER

29. L-Citrulline:L-aspartate ligase (AMP-forming) (MNXR783_i), EC 6.3.4.5
   H(+) + diphosphate(3-) + AMP + (N(omega)-L-arginino)succinate(1-) <-> L-citrulline zwitterion + ATP + L-aspartate(1-)  (intracellular)
   Genes: ACP_3096 or MetaCyc_GKF4_3041_MONOMER

30. 2-(Nomega-L-arginino)succinate arginine-lyase (fumarate-forming) (MNXR782_i), EC 4.3.2.1
   L-argininium(1+) + fumarate(2-) <-> (N(omega)-L-arginino)succinate(1-)  (intracellular)
   Genes: ACP_2991 or MetaCyc_GKF4_2936_MONOMER

Genes: ACP_1390, MetaCyc_GKF4_1359_MONOMER, ACP_2461, MetaCyc_GKF4_2410_MONOMER, ACP_2260, MetaCyc_GKF4_2213_MONOMER, ACP_0685, ACP_0686, MetaCyc_GKF4_672_MONOMER, MetaCyc_GKF4_673_MONOMER, ACP_2012, MetaCyc_GKF4_1970_MONOMER, ACP_1045, ACP_1820, ACP_3222, ACP_2997, MetaCyc_GKF4_3167_MONOMER, MetaCyc_GKF4_1023_MONOMER, MetaCyc_GKF4_1784_MONOMER, ACP_3136, ACP_2334, ACP_3309, MetaCyc_GKF4_2286_MONOMER, MetaCyc_GKF4_3256_MONOMER, ACP_3096, MetaCyc_GKF4_3041_MONOMER, ACP_1487, MetaCyc_GKF4_1456_MONOMER, ACP_2991, MetaCyc_GKF4_2936_MONOMER, ACP_1690, MetaCyc_GKF4_1655_MONOMER, ACP_1322, MetaCyc_GKF4_1295_MONOMER, MetaCyc_GKF4_1653_MONOMER, ACP_2883, MetaCyc_GKF4_2942_MONOMER, MetaCyc_GKF4_2829_MONOMER, ACP_2217, MetaCyc_GKF4_2172_MONOMER, ACP_0595, ACP_1250, MetaCyc_GKF4_585_MONOMER, MetaCyc_GKF4_1224_MONOMER, ACP_2709, MetaCyc_GKF4_2658_MONOMER, ACP_1497, ACP_2314, MetaCyc_GKF4_1466_MONOMER, MetaCyc_GKF4_451_MONOMER, MetaCyc_GKF4_2476_MONOMER, MetaCyc_GKF4_1867_MONOMER